Cysteine and methionine metabolism in Aspergillus nidulans FGSC A4
Subsystem of Aspergillus_nidulans_FGSC_A4_GCF_000149205.2-O--119.93548155246953 (zoey-rw/soil_microbe_GEMs), a genome-scale metabolic model of Aspergillus nidulans FGSC A4. It holds 6 reactions and 5 genes.
The model file names no subsystems; reactions are grouped by the subsystem or pathway that their identifiers have in BiGG, VMH, KEGG or MetaCyc, so a group may be only a fragment of its pathway.

1. Acetyl-CoA:L-homoserine O-acetyltransferase (2.3.1.31) (UF00989_C)
   acetyl-CoA(4-) + L-homoserine zwitterion <=> O-acetyl-L-homoserine zwitterion + coenzyme A(4-)  (cytosol)
   Genes: XP_681834.1
   KEGG R01776

2. O-acetyl-L-homoserine:hydrogen sulfide S-(3-amino-3-carboxypropyl)transferase (2.5.1.49) (UF01168_C)
   O-acetyl-L-homoserine zwitterion + hydrogen sulfide => acetate + H+ + L-homocysteine zwitterion  (cytosol)
   Genes: XP_681546.1
   KEGG R01287

3. S-Adenosyl-L-methionine:L-homocysteine S-methyltransferase (2.1.1.10) (UF00824_C)
   S-adenosyl-L-methionine zwitterion + L-homocysteine zwitterion => S-adenosyl-L-homocysteine zwitterion + 2 H+ + L-methionine zwitterion  (cytosol)
   Genes: XP_660982.1
   KEGG R00650

4. S-Adenosyl-L-homocysteine hydrolase (3.3.1.1) (UF01748_C)
   S-adenosyl-L-homocysteine zwitterion + H2O + H+ <=> adenosine + L-homocysteine zwitterion  (cytosol)
   Genes: XP_658867.1
   KEGG R00192

5. 5-Methyltetrahydrofolate:L-homocysteine S-methyltransferase (2.1.1.13) (UF00828_C)
   L-methionine zwitterion + (6S)-5,6,7,8-tetrahydrofolate <=> 5-methyltetrahydrofolate(2-) + L-homocysteine zwitterion  (cytosol)
   KEGG R00946

6. L-methionine:2-oxo-acid aminotransferase (UF01225_C), EC 2.6.1.5, 2.6.1.57
   2-oxoglutarate + L-methionine zwitterion => 4-methylthio-2-oxobutanoate + L-glutamate  (cytosol)
   Genes: XP_681441.1
   KEGG R07396